bin1 (pavan-kumar-s/community_modelling): tRNA charging
Organism: an organism or community that the file does not name
20 reactions and 28 genes.

- ATP + L-Tyrosine + tRNA(Tyr) <=> PPi + H+ + AMP + L-Tyrosyl-tRNA(Tyr) in the cytosol. L-Tyrosine:tRNA(Tyr) ligase (AMP-forming) (EC 6.1.1.1), encoded by NODE_1_1345859_1344591.
- ATP + L-Alanine + tRNA(Ala) <=> PPi + H+ + AMP + L-Alanyl-tRNA in the cytosol. L-Alanine:tRNA(Ala) ligase (AMP-forming) (EC 6.1.1.7), encoded by NODE_2_97984_95360.
- ATP + L-Arginine + tRNA(Arg) <=> PPi + H+ + AMP + L-Arginyl-tRNA in the cytosol. L-Arginine:tRNA(Arg) ligase (AMP-forming) (EC 6.1.1.19), encoded by NODE_1_411796_410066.
- ATP + L-Asparagine + tRNA(Asn) <=> PPi + H+ + AMP + Asn-tRNA(Asn) in the cytosol. L-Asparagine:tRNA(Asn) ligase (AMP-forming) (EC 6.1.1.22), encoded by NODE_12_222309_220912.
- ATP + L-Cysteine + tRNA(Cys) <=> PPi + H+ + AMP + L-Cysteinyl-tRNA(Cys) in the cytosol. L-Cysteine:tRNA(Cys) ligase (AMP-forming) (EC 6.1.1.16), encoded by NODE_3_267819_269201.
- ATP + L-Glutamine + tRNA(Gln) <=> PPi + H+ + AMP + Gln-tRNA(Gln) in the cytosol. L-Glutamine:tRNA(Gln) ligase (AMP-forming) (EC 6.1.1.18), encoded by NODE_3_463743_465407.
- ATP + Glycine + tRNA(Gly) => PPi + H+ + AMP + Glycyl-tRNA(Gly) in the cytosol. Glycine:tRNA(Gly) ligase (AMP-forming) (EC 6.1.1.14), encoded by (NODE_11_35289_34381 or NODE_8_59564_60472) and (NODE_11_34368_32302 or NODE_8_60485_62551).
- ATP + L-Histidine + tRNA(His) <=> PPi + H+ + AMP + L-Histidyl-tRNA(His) in the cytosol. L-Histidine:tRNA(His) ligase (AMP-forming) (EC 6.1.1.21), encoded by NODE_17_85996_84728 or NODE_2_328408_329583.
- ATP + L-Isoleucine + tRNA(Ile) => PPi + H+ + AMP + L-Isoleucyl-tRNA(Ile) in the cytosol. L-Isoleucine:tRNA(Ile) ligase (AMP-forming) (EC 6.1.1.5), encoded by NODE_5_158513_161326 or NODE_7_263514_260656.
- ATP + L-Leucine + tRNA(Leu) <=> PPi + H+ + AMP + L-Leucyl-tRNA in the cytosol. L-Leucine:tRNA(Leu) ligase (AMP-forming) (EC 6.1.1.4), encoded by NODE_3_439027_436448.
- ATP + L-Methionine + tRNA(Met) <=> PPi + H+ + AMP + L-Methionyl-tRNA in the cytosol. L-Methionine:tRNAMet ligase (AMP-forming) (EC 6.1.1.10), encoded by NODE_1_225642_223612.
- ATP + L-Phenylalanine + tRNA(Phe) <=> PPi + H+ + AMP + L-Phenylalanyl-tRNA(Phe) in the cytosol. L-Phenylalanine:tRNA(Ala) ligase (AMP-forming) (EC 6.1.1.20), encoded by NODE_1_1529817_1528837 and NODE_1_1528818_1526434.
- ATP + L-Proline + tRNA(Pro) <=> PPi + 2 H+ + AMP + L-Prolyl-tRNA(Pro) in the cytosol. L-Proline:tRNA(Pro) ligase (AMP-forming) (EC 6.1.1.15), encoded by NODE_5_378907_377198.
- ATP + L-Serine + tRNA(Ser) <=> PPi + 2 H+ + AMP + L-Seryl-tRNA(Ser) in the cytosol. L-Serine:tRNA(Ser) ligase (AMP-forming) (EC 6.1.1.11), encoded by NODE_12_178037_179326.
- ATP + L-Threonine + tRNA(Thr) <=> PPi + 2 H+ + AMP + L-Threonyl-tRNA(Thr) in the cytosol. L-Threonine:tRNA(Thr) ligase (AMP-forming) (EC 6.1.1.3), encoded by NODE_1_1533293_1531368.
- ATP + L-Tryptophan + tRNA(Trp) => PPi + H+ + AMP + L-Tryptophanyl-tRNA(Trp) in the cytosol. L-Tryptophan -tRNA(Trp) ligase (AMP-forming) (EC 6.1.1.2), encoded by NODE_5_9101_8127 or NODE_8_270082_271083.
- ATP + L-Valine + tRNA(Val) <=> PPi + H+ + AMP + L-Valyl-tRNA(Val) in the cytosol. L-Valine:tRNAVal ligase (AMP-forming) (EC 6.1.1.9), encoded by NODE_5_158513_161326 or NODE_7_263487_260635.
- ATP + L-Aspartate + tRNA(Asp) <=> PPi + H+ + AMP + L-Aspartyl-tRNA(Asp) in the cytosol. L-Aspartate:tRNA(Asp) ligase (AMP-forming) (EC 6.1.1.12), encoded by NODE_1_417434_419200.
- ATP + L-Glutamate + tRNA-Glu => PPi + H+ + AMP + L-Glutamyl-tRNA-Glu in the cytosol. L-Glutamate:tRNA(Glu) ligase (AMP-forming) (EC 6.1.1.17), encoded by NODE_1_335_1747.
- ATP + L-Lysine + tRNA(Lys) <=> PPi + H+ + AMP + L-Lysine-tRNA (Lys) in the cytosol. Lysyl-tRNA synthetase (EC 6.1.1.6), encoded by NODE_2_352585_351071 or NODE_3_302688_304202.

Genes: NODE_1_1345859_1344591, NODE_2_97984_95360, NODE_1_411796_410066, NODE_12_222309_220912, NODE_3_267819_269201, NODE_3_463743_465407, NODE_11_35289_34381, NODE_8_59564_60472, NODE_11_34368_32302, NODE_8_60485_62551, NODE_17_85996_84728, NODE_2_328408_329583, NODE_5_158513_161326, NODE_7_263514_260656, NODE_3_439027_436448, NODE_1_225642_223612, NODE_1_1529817_1528837, NODE_1_1528818_1526434, NODE_5_378907_377198, NODE_12_178037_179326, NODE_1_1533293_1531368, NODE_5_9101_8127, NODE_8_270082_271083, NODE_7_263487_260635, NODE_1_417434_419200, NODE_1_335_1747, NODE_2_352585_351071, NODE_3_302688_304202